Model Exported from COBRA Toolbox (emilpaulitz/PCM): MetaCyc:pyrimidine deoxyribonucleotides de novo biosynthesis I
Organism: an organism or community that the file does not name
20 reactions and 3 genes.

- Adenosine 5-triphosphate + H+, proton + dTDP + 0.0486281 prot_O49203 => Adenosine 5-diphosphate + dTTP in the chloroplast. ATP:dTDP phosphotransferase (EC 2.7.4.6), encoded by At4g11010.
- Adenosine 5-diphosphate + dTTP + 0.00342846 prot_O49203 => Adenosine 5-triphosphate + H+, proton + dTDP in the chloroplast. ATP:dTDP phosphotransferase (reversible) (EC 2.7.4.6), encoded by At4g11010.
- Adenosine 5-triphosphate + H+, proton + dTDP + 0.0487018 prot_Q8LAH8 => Adenosine 5-diphosphate + dTTP in the chloroplast. ATP:dTDP phosphotransferase (EC 2.7.4.6), encoded by At4g23900.
- Adenosine 5-diphosphate + dTTP + 0.00343365 prot_Q8LAH8 => Adenosine 5-triphosphate + H+, proton + dTDP in the chloroplast. ATP:dTDP phosphotransferase (reversible) (EC 2.7.4.6), encoded by At4g23900.
- Adenosine 5-triphosphate + H+, proton + dTDP + 0.0482804 prot_O64903 => Adenosine 5-diphosphate + dTTP in the chloroplast. ATP:dTDP phosphotransferase (EC 2.7.4.6), encoded by At5g63310.
- Adenosine 5-diphosphate + dTTP + 0.00340394 prot_O64903 => Adenosine 5-triphosphate + H+, proton + dTDP in the chloroplast. ATP:dTDP phosphotransferase (reversible) (EC 2.7.4.6), encoded by At5g63310.
- Adenosine 5-triphosphate + H+, proton + dTMP + 0.44804 prot_standard => Adenosine 5-diphosphate + dTDP in the chloroplast. ATP:dTMP phosphotransferase (EC 2.7.4.12, 2.7.4.9), no gene assigned. Imported from aragem model, gpr from Uniprot
- Adenosine 5-diphosphate + dCTP + 0.00342846 prot_O49203 => Adenosine 5-triphosphate + H+, proton + dCDP in the chloroplast. ATP:dCDP phosphotransferase (reversible) (EC 2.7.4.6), encoded by At4g11010.
- Adenosine 5-triphosphate + H+, proton + dCDP + 0.0674371 prot_O49203 => Adenosine 5-diphosphate + dCTP in the chloroplast. ATP:dCDP phosphotransferase (EC 2.7.4.6), encoded by At4g11010.
- Adenosine 5-diphosphate + dCTP + 0.00343365 prot_Q8LAH8 => Adenosine 5-triphosphate + H+, proton + dCDP in the chloroplast. ATP:dCDP phosphotransferase (reversible) (EC 2.7.4.6), encoded by At4g23900.
- Adenosine 5-triphosphate + H+, proton + dCDP + 0.0675393 prot_Q8LAH8 => Adenosine 5-diphosphate + dCTP in the chloroplast. ATP:dCDP phosphotransferase (EC 2.7.4.6), encoded by At4g23900.
- Adenosine 5-diphosphate + dCTP + 0.00340394 prot_O64903 => Adenosine 5-triphosphate + H+, proton + dCDP in the chloroplast. ATP:dCDP phosphotransferase (reversible) (EC 2.7.4.6), encoded by At5g63310.
- Adenosine 5-triphosphate + H+, proton + dCDP + 0.0669549 prot_O64903 => Adenosine 5-diphosphate + dCTP in the chloroplast. ATP:dCDP phosphotransferase (EC 2.7.4.6), encoded by At5g63310.
- Adenosine 5-diphosphate + dUTP + 0.00342846 prot_O49203 => Adenosine 5-triphosphate + dUDP in the chloroplast. ATP:dUDP phosphotransferase (reversible) (EC 2.7.4.6), encoded by At4g11010.
- Adenosine 5-triphosphate + dUDP + 0.00342846 prot_O49203 => Adenosine 5-diphosphate + dUTP in the chloroplast. ATP:dUDP phosphotransferase (EC 2.7.4.6), encoded by At4g11010.
- Adenosine 5-diphosphate + dUTP + 0.00343365 prot_Q8LAH8 => Adenosine 5-triphosphate + dUDP in the chloroplast. ATP:dUDP phosphotransferase (reversible) (EC 2.7.4.6), encoded by At4g23900.
- Adenosine 5-triphosphate + dUDP + 0.00343365 prot_Q8LAH8 => Adenosine 5-diphosphate + dUTP in the chloroplast. ATP:dUDP phosphotransferase (EC 2.7.4.6), encoded by At4g23900.
- Adenosine 5-diphosphate + dUTP + 0.00340394 prot_O64903 => Adenosine 5-triphosphate + dUDP in the chloroplast. ATP:dUDP phosphotransferase (reversible) (EC 2.7.4.6), encoded by At5g63310.
- Adenosine 5-triphosphate + dUDP + 0.00340394 prot_O64903 => Adenosine 5-diphosphate + dUTP in the chloroplast. ATP:dUDP phosphotransferase (EC 2.7.4.6), encoded by At5g63310.
- H2O, water + H+, proton + dUTP + 0.44804 prot_standard => Diphosphate, Pyrophosphate + dUMP in the chloroplast. dUTP nucleotidohydrolase (EC 3.6.1.23), no gene assigned. Evidence and GPR from Uniprot or BRENDA